Pathway: Biosynthesis of various antibiotics - Arthrobacter sp. PAMC25284
KEGG pathway artc00998
Organism: Arthrobacter sp. PAMC25284 (Prokaryotes > Bacteria > Actinomycetota > Arthrobacter)
Projected from a reference pathway through KEGG orthologs, so not all of it need apply to this organism.
Only part of this genome's gene assignments is listed here.
Class: Metabolism > Biosynthesis of other secondary metabolites

Reactions:
  Anthraniloyl-CoA => 2-Methylquinolin-4-ol. Anthraniloyl-CoA + 2 Malonyl-CoA <=> 2-Methylquinolin-4-ol + 3 CO2 + 3 CoA (R12049, EC 2.3.1.-). Catalysed by acyl carrier protein: KY499_00595.
